Urea cycle in Escherichia coli BCE034 MS 14
Subsystem of AGORA2 Escherichia coli BCE034 MS 14, a genome-scale metabolic model of Escherichia coli BCE034 MS 14, version 2.01. It holds 9 reactions and 18 genes.

1. N-acetylglutamate synthase (ACGS), EC 2.3.1.1
   Acetyl-CoA + L-glutamate => N-acetyl-L-glutamate(2-) + CoA + H+  (cytosol)
   Genes: 1116118.3.3513_1.peg
   MetaNetX MNXR30582

2. Acetylornithine deacetylase, reversible (ACODAr), EC 3.5.1.14, 3.5.1.16
   N(2)-acetyl-L-ornithine + H2O <=> Acetate + Ornithine  (cytosol)
   Genes: 1116118.3.1730_14.peg or 1116118.3.2330_10.peg or 1116118.3.3323_14.peg or 1116118.3.3324_14.peg or 1116118.3.4106_8.peg
   MetaNetX MNXR30607

3. Glycine Amidinotransferase, Cytosolic (GLYAMDTRc), EC 2.1.4.1
   L-arginine + Glycine <=> guanidinoacetic acid + Ornithine  (cytosol)
   Genes: ECBCE034MS14_RS10870 or ECBCE034MS14_RS02545 or ECBCE034MS14_RS23695 or WP_001696512.1 or ECBCE034MS14_RS19355
   MetaNetX MNXR100312

4. ornithine carbamoyltransferase (OCBT), EC 2.1.3.3
   Carbamoyl phosphate + Ornithine <=> L-citrulline + H+ + phosphate  (cytosol)
   Genes: 1116118.3.5153_21.peg
   MetaNetX MNXR51003

5. Ornithine Decarboxylase (ORNDC), EC 4.1.1.17
   H+ + Ornithine => CO2 + Putrescine  (cytosol)
   Genes: ECBCE034MS14_RS20410 or (ECBCE034MS14_RS08410 or WP_001120707.1)
   Rhea 22967; KEGG R00670; MetaNetX MNXR102209

6. Spermidine Synthase (SPMS), EC 2.5.1.16
   S-Adenosylmethioninamine + Putrescine => 5-Methylthioadenosine + H+ + Spermidine  (cytosol)
   Genes: ECBCE034MS14_RS23155
   KEGG R01920; MetaNetX MNXR95860

7. N-acetyl-g-glutamyl-phosphate reductase (AGPR), EC 1.2.1.38
   2-acetamido-5-oxopentanoate + NADP+ + phosphate <=> N-acetyl-L-gamma-glutamyl phosphate(3-) + H+ + NADPH  (cytosol)
   Genes: 1116118.3.4822.peg
   MetaNetX MNXR571

8. L-Glutamate 5-Semialdehyde Dehydratase (Spontaneous) (G5SADs)
   L-Glutamate 5-semialdehyde => 1-Pyrroline-5-carboxylate + H2O + H+  (cytosol)
   Rhea 28237; KEGG R03314; MetaNetX MNXR99897

9. L-Glutamine:Pyruvate Aminotransferase (r0156), EC 2.6.1.15
   L-glutamine + Pyruvate => 2-oxoglutaramate + L-alanine  (cytosol)
   Genes: WP_001695956.1
   KEGG R00576; MetaNetX MNXR105309

Genes: 1116118.3.3513_1.peg, 1116118.3.1730_14.peg, 1116118.3.2330_10.peg, 1116118.3.3323_14.peg, 1116118.3.3324_14.peg, 1116118.3.4106_8.peg, 1116118.3.4822.peg, ECBCE034MS14_RS10870, ECBCE034MS14_RS02545, ECBCE034MS14_RS23695, WP_001696512.1, ECBCE034MS14_RS19355, 1116118.3.5153_21.peg, ECBCE034MS14_RS20410, ECBCE034MS14_RS08410, WP_001120707.1, ECBCE034MS14_RS23155, WP_001695956.1